Folate Metabolism in Blautia obeum 2789STDY5608838
Subsystem of EMBL GEMs Blautia obeum 2789STDY5608838, a genome-scale metabolic model of Blautia obeum 2789STDY5608838. It holds 9 reactions and 8 genes.
The model file names no subsystems; reactions are grouped by the subsystem or pathway that their identifiers have in BiGG, VMH, KEGG or MetaCyc, so a group may be only a fragment of its pathway.

reaction | equation | compartment | EC | gene rule | PMID
Formate-tetrahydrofolate ligase | ATP + Formate + 5,6,7,8-Tetrahydrofolate => 10-Formyltetrahydrofolate + ADP + Phosphate | cytosol | 6.3.4.3 | WP_008708136.1 | -
Methenyltetrahydrofolate cyclohydrolase | H2O + 5,10-Methenyltetrahydrofolate <=> 10-Formyltetrahydrofolate + H+ | cytosol | 3.5.4.9 | WP_008703872.1 or WP_055052414.1 | -
Glycolaldehyde dehydrogenase | Glycolaldehyde + H2O + Nicotinamide adenine dinucleotide => Glycolate + 2 H+ + Nicotinamide adenine dinucleotide - reduced | cytosol | 1.2.1.21 | WP_055053297.1 | -
2-amino-4-hydroxy-6-hydroxymethyldihydropteridine diphosphokinase | ATP + 2 Amino 4 hydroxy 6 hydroxymethyl 7 8 dihydropteridine => AMP + H+ + 2 Amino 4 hydroxy 6 hydroxymethyl 7 8 dihydropteridine diphosphate | cytosol | - | WP_008704856.1 | -
Dihydropteroate synthase | 4-Aminobenzoate + 2 Amino 4 hydroxy 6 hydroxymethyl 7 8 dihydropteridine diphosphate => Dihydropteroate + Diphosphate | cytosol | 2.5.1.15 | WP_020993717.1 | -
Methylenetetrahydrofolate dehydrogenase (NADP) | 5,10-Methylenetetrahydrofolate + Nicotinamide adenine dinucleotide phosphate <=> 5,10-Methenyltetrahydrofolate + Nicotinamide adenine dinucleotide phosphate - reduced | cytosol | 1.5.1.5 | WP_055052414.1 | -
5 10 methylenetetrahydrofolatereductase  NADPH | 2 H+ + 5,10-Methylenetetrahydrofolate + Nicotinamide adenine dinucleotide phosphate - reduced => 5-Methyltetrahydrofolate + Nicotinamide adenine dinucleotide phosphate | cytosol | 1.5.1.20 | WP_008706435.1 | -
Dihydrofolate reductase | 7,8-Dihydrofolate + Nicotinamide adenine dinucleotide phosphate <=> Nicotinamide adenine dinucleotide phosphate - reduced + Folate | cytosol | - | WP_008705726.1 | -
Folate reductase | Nicotinamide adenine dinucleotide phosphate - reduced + Folate => 7,8-Dihydrofolate + Nicotinamide adenine dinucleotide phosphate | cytosol | 1.5.1.3 | WP_008705726.1 | -

Genes: WP_008705726.1, WP_020993717.1, WP_008708136.1, WP_055053297.1, WP_008704856.1, WP_008703872.1, WP_055052414.1, WP_008706435.1